Purine synthesis in Leyella stercorea DSM 18206
Subsystem of Prevotella_stercorea_DSM_18206 (opencobra/cobratoolbox), a genome-scale metabolic model of Leyella stercorea DSM 18206. It holds 11 reactions and 10 genes.

reaction | equation | compartment | EC | gene rule | PMID
ADSL1r: adenylsuccinate lyase | N6-(1,2-Dicarboxyethyl)-AMP <=> AMP + Fumarate | cytosol | 4.3.2.2 | g.23116.CDS.1254 | -
ADSL2r: adenylosuccinate lyase | (S)-2-[5-Amino-1-(5-phospho-D-ribosyl)imidazole-4-carboxamido]succinate <=> 5-Amino-1-(5-Phospho-D-ribosyl)imidazole-4-carboxamide + Fumarate | cytosol | 4.3.2.2 | g.23116.CDS.1254 | -
AICART: Phosphoribosylaminoimidazolecarboxamide Formyltransferase | 10-Formyltetrahydrofolate + 5-Amino-1-(5-Phospho-D-ribosyl)imidazole-4-carboxamide <=> 5-Formamido-1-(5-phospho-D-ribosyl)imidazole-4-carboxamide + 5,6,7,8-Tetrahydrofolate | cytosol | 2.1.2.3 | g.23116.CDS.2083 and g.23116.CDS.2083 | -
IMPC: IMP Cyclohydrolase | H2O + IMP <=> 5-Formamido-1-(5-phospho-D-ribosyl)imidazole-4-carboxamide | cytosol | 2.1.2.3, 3.5.4.10 | g.23116.CDS.2083 and g.23116.CDS.2083 | -
GLUPRT: Glutamine Phosphoribosyldiphosphate Amidotransferase | L-glutamine + H2O + 5-Phospho-alpha-D-ribose 1-diphosphate => L-glutamate(1-) + Diphosphate + 5-Phospho-beta-D-ribosylamine | cytosol | 2.4.2.14 | g.23116.CDS.2233 or g.23116.CDS.1263 | -
PRAGS: phosphoribosylglycinamide synthetase | ATP + Glycine + 5-Phospho-beta-D-ribosylamine => ADP + N1-(5-Phospho-D-ribosyl)glycinamide + H+ + phosphate | cytosol | - | g.23116.CDS.1454 | -
GART: GAR transformylase-T | ATP + Formate + N1-(5-Phospho-D-ribosyl)glycinamide => ADP + N2-Formyl-N1-(5-phospho-D-ribosyl)glycinamide + H+ + phosphate | cytosol | 2.1.2, 2.1.2.- | g.23116.CDS.569 | -
PRFGS: Phosphoribosylformylglycinamidine Synthase | ATP + N2-Formyl-N1-(5-phospho-D-ribosyl)glycinamide + L-glutamine + H2O => ADP + 2-(Formamido)-N1-(5-phospho-D-ribosyl)acetamidine + L-glutamate(1-) + H+ + phosphate | cytosol | 6.3.5.3 | unknown gene and g.23116.CDS.903 and g.23116.CDS.903 | -
PRAIS: phosphoribosylaminoimidazole synthase | ATP + 2-(Formamido)-N1-(5-phospho-D-ribosyl)acetamidine => ADP + 5-amino-1-(5-phospho-D-ribosyl)imidazole + 2 H+ + phosphate | cytosol | 6.3.3.1 | g.23116.CDS.1167 | -
AIRC4: Phosphoribosylaminoimidazole carboxylase | 5-amino-1-(5-phospho-D-ribosyl)imidazole + ATP + Bicarbonate => 5-amino-1-(5-phospho-D-ribosyl)imidazole-4-carboxylate + ADP + H+ + phosphate | cytosol | - | g.23116.CDS.407 and unknown gene | -
PRASCSi: phosphoribosylaminoimidazolesuccinocarboxamide synthase | 5-amino-1-(5-phospho-D-ribosyl)imidazole-4-carboxylate + L-aspartate(1-) + ATP => (S)-2-[5-Amino-1-(5-phospho-D-ribosyl)imidazole-4-carboxamido]succinate + ADP + H+ + phosphate | cytosol | 6.3.2.6 | g.23116.CDS.1620 | -

Genes: g.23116.CDS.1254, g.23116.CDS.2083, g.23116.CDS.407, g.23116.CDS.569, g.23116.CDS.2233, g.23116.CDS.1263, g.23116.CDS.1454, g.23116.CDS.1167, g.23116.CDS.1620, g.23116.CDS.903